A KEGG organism pathway
Organism: Chlamydia trachomatis L1/1322/p2 (Prokaryotes > Bacteria > Chlamydiota > Chlamydia)
Derived from the reference map by orthology, which does not show that the pathway is active here.

[Reaction sequence 1]
Step 1: Pyruvate + Thiamin diphosphate => 2-(alpha-Hydroxyethyl)thiamine diphosphate. Pyruvate + Thiamin diphosphate <=> 2-(alpha-Hydroxyethyl)thiamine diphosphate + CO2 (R00014, EC 1.2.4.1). Catalysed by pyruvate dehydrogenase E1 component subunit alpha: L11322_00251; pyruvate dehydrogenase E1 component subunit beta: L11322_00252.
Step 2: 2-(alpha-Hydroxyethyl)thiamine diphosphate + Enzyme N6-(lipoyl)lysine <=> [Dihydrolipoyllysine-residue acetyltransferase] S-acetyldihydrolipoyllysine + Thiamin diphosphate (R03270, EC 1.2.4.1). Catalysed by pyruvate dehydrogenase E1 component subunit alpha: L11322_00251; pyruvate dehydrogenase E1 component subunit beta: L11322_00252.
Step 3: [Dihydrolipoyllysine-residue acetyltransferase] S-acetyldihydrolipoyllysine <=> Acetyl-CoA + Enzyme N6-(dihydrolipoyl)lysine. Acetyl-CoA + Enzyme N6-(dihydrolipoyl)lysine <=> CoA + [Dihydrolipoyllysine-residue acetyltransferase] S-acetyldihydrolipoyllysine (R02569, EC 2.3.1.12). Catalysed by pyruvate dehydrogenase E2 component (dihydrolipoyllysine-residue acetyltransferase): L11322_00253.
  Alternative to steps 1-3: Pyruvate => Acetyl-CoA. Pyruvate + CoA + NAD+ <=> Acetyl-CoA + CO2 + NADH + H+ (R00209, EC 1.2.1.104). Catalysed by pyruvate dehydrogenase E1 component subunit alpha: L11322_00251; pyruvate dehydrogenase E1 component subunit beta: L11322_00252; dihydrolipoyl dehydrogenase: L11322_00585; pyruvate dehydrogenase E2 component (dihydrolipoyllysine-residue acetyltransferase): L11322_00253.
Step 4: Enzyme N6-(dihydrolipoyl)lysine <=> Enzyme N6-(lipoyl)lysine. Enzyme N6-(dihydrolipoyl)lysine + NAD+ <=> Enzyme N6-(lipoyl)lysine + NADH + H+ (R07618, EC 1.8.1.4). Catalysed by dihydrolipoyl dehydrogenase: L11322_00585.

[Further reactions]
  Oxaloacetate <=> (S)-Malate. (S)-Malate + NAD+ <=> Oxaloacetate + NADH + H+ (R00342, EC 1.1.1.37). Catalysed by malate dehydrogenase: L11322_00390.
  Phosphoenolpyruvate => Pyruvate. ATP + Pyruvate <=> ADP + Phosphoenolpyruvate (R00200, EC 2.7.1.40). Catalysed by pyruvate kinase: L11322_00343.
  Acetyl-CoA => Malonyl-CoA. ATP + Acetyl-CoA + HCO3- <=> ADP + Orthophosphate + Malonyl-CoA (R00742, EC 6.4.1.2). Catalysed by acetyl-CoA carboxylase, biotin carboxylase subunit: L11322_00126; acetyl-CoA carboxylase carboxyl transferase subunit alpha: L11322_00271; acetyl-CoA carboxylase carboxyl transferase subunit beta: L11322_00299; acetyl-CoA carboxylase biotin carboxyl carrier protein: L11322_00125.
  Phosphoenolpyruvate => Pyruvate. Nucleoside triphosphate + Pyruvate <=> NDP + Phosphoenolpyruvate (R02320, EC 2.7.1.40). Catalysed by pyruvate kinase: L11322_00343.
  Oxaloacetate <=> Phosphoenolpyruvate. GTP + Oxaloacetate <=> GDP + Phosphoenolpyruvate + CO2 (R00431, EC 4.1.1.32). Catalysed by phosphoenolpyruvate carboxykinase (GTP): L11322_00751.
  Oxaloacetate <=> Phosphoenolpyruvate. ITP + Oxaloacetate <=> IDP + Phosphoenolpyruvate + CO2 (R00726, EC 4.1.1.32). Catalysed by phosphoenolpyruvate carboxykinase (GTP): L11322_00751.
  (S)-Malate <=> Fumarate. (S)-Malate <=> Fumarate + H2O (R01082, EC 4.2.1.2). Catalysed by fumarate hydratase, class II: L11322_00912.

This pathway is Pyruvate metabolism - Chlamydia trachomatis L1/1322/p2.
KEGG pathway ctrp00620
Class: Metabolism > Carbohydrate metabolism

[Modules complete in this genome]
  Pyruvate oxidation, pyruvate => acetyl-CoA (M00307)
